# Cardiolipin Biosynthesis CL(20:2(11Z,14Z)/18:2(9Z,12Z)/18:2(9Z,12Z)/18:1(9Z)) (SMP0079766, PW080782)

Organism: Bos taurus
Category: Metabolic

## Reactions and transport
1. NADH + Dihydroxyacetone phosphate + Hydrogen Ion => NAD + Glycerol 3-phosphate; enzyme: Glycerol-3-phosphate dehydrogenase [NAD(+)], cytoplasmic (GPD1)
2. Eicosadienoyl-CoA + Glycerol 3-phosphate => Coenzyme A + LPA(20:2(11Z,14Z)/0:0); enzyme: Dihydroxyacetone phosphate acyltransferase (GNPAT)
3. Linoleoyl-CoA + LPA(20:2(11Z,14Z)/0:0) => Coenzyme A + PA(20:2(11Z,14Z)/18:2(9Z,12Z)); enzyme: 1-acyl-sn-glycerol-3-phosphate acyltransferase delta (AGPAT4)
4. Transport: PA(20:2(11Z,14Z)/18:2(9Z,12Z)) [Mitochondrial Outer Membrane] => PA(20:2(11Z,14Z)/18:2(9Z,12Z)) [Mitochondrial Inner Membrane]
5. Cytidine triphosphate + PA(20:2(11Z,14Z)/18:2(9Z,12Z)) => CDP-DG(20:2(11Z,14Z)/18:2(9Z,12Z)) + Pyrophosphate; enzyme: Phosphatidate cytidylyltransferase 2 (CDS2); EC 2.7.7.41
6. CDP-DG(20:2(11Z,14Z)/18:2(9Z,12Z)) + Glycerol 3-phosphate => Cytidine monophosphate + PGP(20:2(11Z,14Z)/18:2(9Z,12Z)); enzyme: CDP-diacylglycerol--glycerol-3-phosphate 3-phosphatidyltransferase, mitochondrial (PGS1); EC 2.7.8.5
7. Water + PGP(20:2(11Z,14Z)/18:2(9Z,12Z)) => Phosphate + PG(20:2(11Z,14Z)/18:2(9Z,12Z)); enzyme: Protein tyrosine phosphatase, mitochondrial 1 (PTPMT1)
8. CDP-DG(18:2(9Z,12Z)/18:1(9Z)) + PG(20:2(11Z,14Z)/18:2(9Z,12Z)) => Cytidine monophosphate + CL(20:2(11Z,14Z)/18:2(9Z,12Z)/18:2(9Z,12Z)/18:1(9Z)); enzyme: CRLS1 protein (CRLS1)

## Linked pathways
Glycolysis via Dihydroxyacetone phosphate

## Proteins
Glycerol-3-phosphate dehydrogenase [NAD(+)], cytoplasmic (GPD1, Q5EA88); Phosphatidate cytidylyltransferase 2 (CDS2, A0JNC1); Dihydroxyacetone phosphate acyltransferase (GNPAT, A4IF87); CDP-diacylglycerol--glycerol-3-phosphate 3-phosphatidyltransferase, mitochondrial (PGS1, Q2KJ28); CRLS1 protein (CRLS1, A5PJS7); Protein tyrosine phosphatase, mitochondrial 1 (PTPMT1, Q2NKZ7); 1-acyl-sn-glycerol-3-phosphate acyltransferase delta (AGPAT4, Q5E9R2)

## Metabolites
CDP-DG(18:2(9Z,12Z)/18:1(9Z)); CDP-DG(20:2(11Z,14Z)/18:2(9Z,12Z)); CL(20:2(11Z,14Z)/18:2(9Z,12Z)/18:2(9Z,12Z)/18:1(9Z)); Coenzyme A; Cytidine monophosphate; Cytidine triphosphate; Dihydroxyacetone phosphate; Eicosadienoyl-CoA; Glycerol 3-phosphate; Hydrogen Ion; LPA(20:2(11Z,14Z)/0:0); Linoleoyl-CoA; NAD; NADH; PA(20:2(11Z,14Z)/18:2(9Z,12Z)); PG(20:2(11Z,14Z)/18:2(9Z,12Z)); PGP(20:2(11Z,14Z)/18:2(9Z,12Z)); Phosphate; Pyrophosphate; Water

## Description
Cardiolipin (CL) is an important component of the inner mitochondrial membrane where it constitutes about 20% of the total lipid composition. It is essential for the optimal function of numerous enzymes that are involved in mitochondrial energy metabolism. (Wikipedia) Cardiolipin biosynthesis occurs mainly in the mitochondria, but there also exists an alternative synthesis route for CDP-diacylglycerol that takes place in the endoplasmic reticulum. This second route may supplement this pathway. All membrane-localized enzymes are coloured dark green in the image. First, dihydroxyacetone phosphate (or glycerone phosphate) from glycolysis is used by the cytosolic enzyme glycerol-3-phosphate dehydrogenase [NAD(+)] to synthesize sn-glycerol 3-phosphate. Second, the mitochondrial outer membrane enzyme glycerol-3-phosphate acyltransferase esterifies an acyl-group to the sn-1 position of sn-glycerol 3-phosphate to form 1-acyl-sn-glycerol 3-phosphate (lysophosphatidic acid or LPA). Third, the enzyme 1-acyl-sn-glycerol-3-phosphate acyltransferase converts LPA into phosphatidic acid (PA or 1,2-diacyl-sn-glycerol 3-phosphate) by esterifying an acyl-group to the sn-2 position of the glycerol backbone. PA is then transferred to the inner mitochondrial membrane to continue cardiolipin synthesis. Fourth, magnesium-dependent phosphatidate cytidylyltransferase catalyzes the conversion of PA into CDP-diacylglycerol. Fifth, CDP-diacylglycerol--glycerol-3-phosphate 3-phosphatidyltransferase synthesizes phosphatidylglycerophosphate (PGP). Sixth, phosphatidylglycerophosphatase and protein-tyrosine phosphatase dephosphorylates PGP to form phosphatidylglycerol (PG). Last, cardiolipin synthase catalyzes the synthesis of cardiolipin by transferring a phosphatidyl group from a second CDP-diacylglycerol to PG. It requires a divalent metal cation cofactor.